Porphyrin and chlorophyll metabolism in Clostridioides difficile BJ08
Subsystem of 1224745.3 (emmamglass/PATHGENN), a genome-scale metabolic model of Clostridioides difficile BJ08. It holds 40 reactions and 48 genes.
The model file names no subsystems; reactions are grouped by the subsystem or pathway that their identifiers have in BiGG, VMH, KEGG or MetaCyc, so a group may be only a fragment of its pathway.
Gene identifiers with a prefix, such as saci:Sinac_7157, appear to be sequence matches in KEGG and can belong to other species.

1. Ferroxidase, Iron Ii:Oxygen Oxidoreductase, EC 1.16.3.1
   O2 + 4 Fe2+ + 4 H+ <=> 4 fe3 + 2 H2O  (cytosol)
   Genes: saci:Sinac_7157 or cdf:CD630_28650 or tep:TepRe1_0133 or hcv:FTV88_2344

2. CobT, EC 2.4.2.21
   Dimethylbenzimidazole + Nicotinate ribonucleotide <=> alpha-Ribazole 5'-phosphate + H+ + Niacin  (cytosol)
   Genes: cdf:CD630_34390

3. alpha-ribazole 5-phosphate phosphatase, EC 3.1.3.73
   H2O + alpha-Ribazole 5'-phosphate => alpha-Ribazole + Phosphate  (cytosol)
   Genes: thep:DYI95_010310 or cdc:CD196_3212

4. Cobs, EC 2.7.8.26
   alpha-Ribazole + Adenosylcobinamide-GDP <=> H+ + GMP + Calomide  (cytosol)
   Genes: cdf:CD630_34370

5. Atp:Cob(I)Alamin Co-Beta-Adenosyltransferase, EC 2.5.1.17
   Cbl + ATP <=> Calomide + Triphosphate  (cytosol)
   Genes: cdc:CD196_1794

6. (S)-4-Amino-5-oxopentanoate 4,5-aminomutase, EC 5.4.3.8
   L-Glutamate1-semialdehyde <=> 5-Aminolevulinate  (cytosol)
   Genes: ncn:BZZ01_15460

7. 5-Aminolevulinate hydro-lyase(adding 5-aminolevulinate and, EC 4.2.1.24
   2 5-Aminolevulinate => 2 H2O + H+ + Porphobilinogen  (cytosol)
   Genes: cdf:CD630_34190

8. (4-[2-carboxyethyl]-3-[carboxymethyl]pyrrol-2-yl)methyltransferase (hydrolysing), EC 2.5.1.61, 4.3.1.8
   4 Porphobilinogen + H2O => 4 NH3 + Hydroxymethylbilane  (cytosol)
   Genes: cdc:CD196_3197

9. Hydroxymethylbilane hydro-lyase(cyclizing), EC 4.2.1.75
   Hydroxymethylbilane <=> UroporphyrinogenIII + H2O  (cytosol)
   Genes: ial:IALB_0540 or cdc:CD196_3196

10. Uroporphyrinogen Methyltransferase, EC 2.1.1.107
   2 S-Adenosyl-L-methionine + UroporphyrinogenIII <=> Precorrin 2 + 2 S-Adenosyl-homocysteine + H+  (cytosol)
   Genes: cdc:CD196_3196

11. S-Adenosyl-L-Methionine:Cobalt-Precorrin-5B (C1)-Methyltransferase, EC 2.1.1.195
   S-Adenosyl-L-methionine + Cobalt-precorrin 5B <=> Cobalt-precorrin 6 + S-Adenosyl-homocysteine + H+  (cytosol)
   Genes: fpr:FP2_02770 or pth:PTH_0951 or cdf:CD630_34290 or fpa:FPR_29210 or shi:Shel_21220

12. S-adenosyl-L-methionine:precorrin-4 C11 methyltransferase, EC 2.1.1.133
   Precorrin 4 + S-Adenosyl-L-methionine <=> Precorrin 5 + S-Adenosyl-homocysteine + H+  (cytosol)
   Genes: cdf:CD630_34260

13. Precorrin-4 C11-Methyltransferase, EC 2.1.1.133
   Cobalt-precorrin 4 + S-Adenosyl-L-methionine <=> Cobalt-precorrin 5 + S-Adenosyl-homocysteine  (cytosol)
   Genes: cdf:CD630_34260

14. S-Adenosyl-L-methionine:precorrin-3B C17-methyltransferase, EC 2.1.1.131
   Precorrin 3B + S-Adenosyl-L-methionine <=> Precorrin 4 + S-Adenosyl-homocysteine + 2 H+  (cytosol)
   Genes: cdc:CD196_3200 or fva:FV113G1_14560 or fgo:C4N16_00305

15. precorrin-3B C17-methyltransferase, EC 2.1.1.131
   Cobalt-precorrin 3 + S-Adenosyl-L-methionine <=> Cobalt-precorrin 4 + S-Adenosyl-homocysteine + H+  (cytosol)
   Genes: cdc:CD196_3200 or fva:FV113G1_14560 or fgo:C4N16_00305

16. Cobalt-Precorrin5A Hydrolase, EC 3.7.1.12
   H2O + Cobalt-precorrin 5 <=> H+ + Acetaldehyde + Cobalt-precorrin 5B  (cytosol)
   Genes: cdc:CD196_3201

17. precorrin-6A reductase, EC 1.3.1.54
   NADPH + 2 H+ + Cobalt-precorrin 6 <=> Cobalt-precorrin 6B + NADP  (cytosol)
   Genes: cdf:CD630_34230

18. S-Adenosyl-L-methionine:uroporphyrin-III C-methyltransferase, EC 1.3.1.76
   NAD + Precorrin 2 <=> NADH + 2 H+ + Sirohydrochlorin  (cytosol)
   Genes: cdc:CD196_3194

19. Anaerobic Cobalt Chelatase, EC 4.99.1.3
   Co2+ + Sirohydrochlorin <=> Cobalt-precorrin 2 + 2 H+  (cytosol)
   Genes: kal:KALB_1452 or cdf:CD630_34220

20. Sirohydrochlorin Ferrochelatase, EC 4.99.1.4
   Sirohydrochlorin + Fe2+ <=> Siroheme + 2 H+  (cytosol)
   Genes: cdc:CD196_3194

21. Uroporphyrinogen Iii Decarboxylase, EC 4.1.1.37
   4 H+ + UroporphyrinogenIII => 4 CO2 + CoproporphyrinogenIII  (cytosol)
   Genes: cdc:CD196_1655

22. Coproporphyrinogen-Iii:S-Adenosyl-L-Methionine Oxidoreductase(Decarboxylating), EC 1.3.98.3, 1.3.99.22
   CoproporphyrinogenIII + 2 S-Adenosyl-L-methionine <=> 2 5'-Deoxyadenosine + 2 CO2 + 2 L-Methionine + ProtoporphyrinogenIX  (cytosol)
   Genes: spoa:EQM13_11470 or hhl:Halha_1844 or grl:LPB144_08830 or roc:HF520_03170

23. protoporphyrinogen IX:menaquinone oxidoreductase, EC 1.3.5.3
   ProtoporphyrinogenIX + 3 mql7 <=> Protoporphyrin + 3 Menaquinol  (cytosol)
   Genes: mhaz:BHR79_08075 or cdf:CD630_16790

24. Magnesium-protoporphyrin IX chelatase, EC 6.6.1.1
   Mg + H2O + ATP + Protoporphyrin <=> Mg-protoporphyrin IX + ADP + Phosphate + 3 H+  (cytosol)
   Genes: cyb:CYB_0714

25. precorrin-8X methylmutase, EC 5.4.1.2, 5.4.99.60
   Cobalt-precorrin 8 <=> Cobyrinate + H+  (cytosol)
   Genes: cdf:CD630_34300

26. Cobyrinate:L-Glutamine Amido-Ligase (Adp-Forming), EC 6.3.5.11
   2 H2O + 2 ATP + 2 L-Glutamine + Cobyrinate <=> Cob(II)yrinate diamide + 2 ADP + 2 Phosphate + 2 L-Glutamate + 2 H+  (cytosol)
   Genes: cdc:CD196_3210

27. rxn06887, EC 6.3.5.9
   2 H2O + 2 ATP + 2 L-Glutamine + Hydrogenobyrinate <=> Hydrogenobyrinate diamide + 2 ADP + 2 Phosphate + 2 L-Glutamate + 2 H+  (cytosol)
   Genes: cdc:CD196_3210

28. adenosylcobyric acid synthase (glutamine-hydrolysing), EC 6.3.5.10
   Adenosyl cobyrinate diamide + 4 H2O + 4 ATP + 4 L-Glutamine <=> Adenosylcobyric acid + 4 ADP + 4 Phosphate + 4 L-Glutamate + 4 H+  (cytosol)
   Genes: cdf:CD630_34350

29. Adenosylcobinamide-Phosphate Synthase, EC 6.3.1.10
   ATP + (R)-1-Aminopropan-2-yl phosphate + Adenosylcobyric acid <=> Adenosyl cobinamide phosphate + ADP + Phosphate + H+  (cytosol)
   Genes: cdc:CD196_3209 or thv:ADU37_CDS17790

30. rxn04413, EC 2.7.1.156
   GTP + Adenosyl cobinamide <=> GDP + H+ + Adenosyl cobinamide phosphate  (cytosol)
   Genes: cdf:CD630_34380

31. Adenosyl cobinamide phosphate guanyltransferase, EC 2.7.7.62
   GTP + Adenosyl cobinamide phosphate <=> Adenosylcobinamide-GDP + PPi  (cytosol)
   Genes: cdf:CD630_34380 or nid:NPIRD3C_0475

32. Adenosyl cobinamide kinase, EC 2.7.1.156
   Adenosyl cobinamide + ATP <=> Adenosyl cobinamide phosphate + ADP + H+  (cytosol)
   Genes: cdf:CD630_34380

33. adenosylcobyric acid:(R)-1-aminopropan-2-ol ligase (ADP-forming), EC 6.3.1.10
   1-Aminopropan-2-ol + ATP + Adenosylcobyric acid <=> Adenosyl cobinamide + ADP + Phosphate + H+  (cytosol)
   Genes: cdc:CD196_3209 or thv:ADU37_CDS17790

34. Hydrogenobyrinic-Acid-A,C-Diamide:Cobalt Cobalt-Ligase (Adp-Forming), EC 6.6.1.2
   H2O + ATP + Co2+ + Hydrogenobyrinate diamide <=> ADP + Phosphate + 5 H+ + Cob(II)yrinate diamide  (cytosol)
   Genes: ruk:A4V00_03225

35. Precorrin 8X 11,12-methylmutase, EC 5.4.1.2, 5.4.99.61
   Precorrin 8 + 3 H+ <=> Hydrogenobyrinate  (cytosol)
   Genes: cdf:CD630_34300

36. Atp-Dependent Ferredoxin:Protochlorophyllide-A 7,8-Oxidoreductase, EC 1.18.-.-, 1.3.7.7
   Protochlorophyllide + H2O + ATP + H+ <=> Chlorophyllide + ADP + Phosphate  (cytosol)
   Genes: mdi:METDI5870

37. threonine-phosphate synthase, EC 2.7.1.-, 2.7.1.177
   ATP + L-Threonine <=> ADP + H+ + L-Threonine phosphate  (cytosol)
   Genes: cdf:CD630_34310

38. L-threonine-O-3-phosphate carboxy-lyase, EC 4.1.1.81
   L-Threonine phosphate + H+ => (R)-1-Aminopropan-2-yl phosphate + CO2  (cytosol)
   Genes: cdf:CD630_34320 or cdc:CD196_2533

39. RXN-10642, EC 4.1.1.37
   UroporphyrinogenI + 4 H+ => CoproporphyrinogenI + 4 CO2  (cytosol)
   Genes: cdc:CD196_1655

40. precorrin-6Y:NADP+ oxidoreductase, EC 1.3.1.54
   Precorrin 6B + NADP <=> Precorrin 6A + NADPH + H+  (cytosol)
   Genes: cdf:CD630_34230